AGORA2 Salmonella enterica subsp enterica serovar Montevideo str SARB31: Pentose and glucuronate interconversions
Organism: Salmonella enterica subsp enterica serovar Montevideo str SARB31
30 reactions and 54 genes.

- 2-Dehydro-3-deoxy-L-pentonate ⇌ glycolaldehyde + Pyruvate in the cytosol. 2-dehydro-3-deoxy-D-pentonate aldolase, encoded by WP_001198741.1.
- 2-Dehydro-3-deoxy-D-fuconate ⇌ (R)-lactaldehyde + Pyruvate in the cytosol. 2-Dehydro-3-deoxy-D-fuconate glycolaldehyde, encoded by WP_001198741.1.
- H+ + (R)-lactaldehyde + NADH ⇌ (R)-propane-1,2-diol + NAD+ in the cytosol. lacaldehyde reductase (R-propane-1,2-diol forming) (EC 1.1.1.77), encoded by WP_000009253.1 or SEEM031_RS24680 or WP_000013550.1.
- H+ + (R)-lactaldehyde + NADPH ⇌ (R)-propane-1,2-diol + NADP+ in the cytosol. Lacaldehyde reductase (R-propane-1,2-diol forming), NADPH (EC 1.1.1.21), encoded by SEEM031_RS26610.
- D-ribulose 5-phosphate(2-) ⇌ D-Arabinose 5-phosphate in the cytosol. arabinose-5-phosphate isomerase (EC 5.3.1.13), encoded by SEEM031_RS29745 or (SEEM031_RS24455 or SEEM031_RS45245).
- D-Arabinose + ATP ⇌ ADP + D-Arabinose 5-phosphate + H+ in the cytosol. ATP:D-arabinose 5-phosphotransferase, encoded by SEEM031_RS39265.
- D-Altronate → 2-Dehydro-3-deoxy-D-gluconate + H2O in the cytosol. altronate hydrolase (EC 4.2.1.7), encoded by SEEM031_RS40905.
- 2-Dehydro-3-deoxy-D-gluconate + ATP → 2-Dehydro-3-deoxy-D-gluconate 6-phosphate + ADP + H+ in the cytosol. 2-dehydro-3-deoxygluconokinase (EC 2.7.1.178, 2.7.1.45), encoded by SEEM031_RS30680.
- 2-Dehydro-3-deoxy-D-gluconate + NAD+ ⇌ 2,5-Diketo-3-deoxy-D-gluconate + H+ + NADH in the cytosol. 2-deoxy-D-gluconate 3-dehydrogenase, encoded by WP_000602478.1 or SEEM031_RS24460.
- L-arabinose ⇌ L-Ribulose in the cytosol. L-arabinose isomerase (EC 5.3.1.4), encoded by (WP_000151696.1 or SEEM031_RS39570) or (SEEM031_RS37820 or SEEM031_RS28970 or WP_001170611.1 or SEEM031_RS41335 or SEEM031_RS43155).
- 2-Deoxy-D-gluconate + NAD+ ⇌ 3-Dehydro-2-deoxy-D-gluconate + H+ + NADH in the cytosol. 2-deoxy-D-gluconate 3-dehydrogenase, encoded by WP_000602478.1 or SEEM031_RS24460.
- D-ribose ⇌ D-ribulose in the cytosol. D ribose aldose ketose isomerase, encoded by SEEM031_RS42630.
- L-Galactono-1,4-lactone + O2 ⇌ L-ascorbate + Hydrogen peroxide + H+ in the cytosol. L-Galactono-1,4-lactone:oxygen 3-oxidoreductase, encoded by WP_000853983.1.
- D-gluconate + NAD+ ⇌ 5-Dehydro-D-gluconate + H+ + NADH in the cytosol. D-Gluconate:NAD+ 5-oxidoreductase, encoded by WP_000998680.1.
- gamma-D-Galactonolactone + H2O ⇌ D-Galactonate + H+ in the cytosol. D-Galactono-1,4-lactone hydroxyacylhydrolase, encoded by WP_000560525.1.
- ATP + D-Galacturonate ⇌ ADP + D-Galacturonate 1-phosphate in the cytosol. ATP:D-galacturonate 1-phosphotransferase, encoded by WP_000132082.1.
- D-glucuronate ⇌ D-Fructuronate in the cytosol. glucuronate isomerase (D-glucuronate) (EC 5.3.1.12), encoded by WP_000190182.1 or SEEM031_RS34765.
- D-Mannonate + NAD+ ⇌ D-Fructuronate + H+ + NADH in the cytosol. Mannonate oxidoreductase (EC 1.1.1.57), encoded by (WP_001181248.1 or SEEM031_RS34770 or SEEM031_RS41535) or WP_000437132.1.
- D-Galacturonate ⇌ D-Tagaturonate in the cytosol. glucuronate isomerase (D-galacturonate) (EC 5.3.1.12), encoded by WP_000190182.1 or SEEM031_RS34765.
- 3-keto-L-gulonate-6-phosphate + H+ → CO2 + L-Xylulose 5-phosphate in the cytosol. 3-keto-L-gulonate 6-phosphate decarboxylase (EC 4.1.1.85), encoded by SEEM031_RS32010.
- L-Ribulose 5-phosphate ⇌ L-Xylulose 5-phosphate in the cytosol. L-ribulose-5-phosphate 3-epimerase (EC 5.1.3.22, 5.-.-.-), encoded by 749952.3.1154_38.peg or 749952.3.1395_38.peg or 749952.3.1813_37.peg or 749952.3.3944_38.peg.
- D-Mannonate → 2-Dehydro-3-deoxy-D-gluconate + H2O in the cytosol. D-mannonate hydrolyase (EC 4.2.1.8), encoded by WP_000815491.1 or SEEM031_RS34775.
- ATP + D-ribulose 5-phosphate(2-) ⇌ ADP + H+ + D-Ribulose 1,5-bisphosphate in the cytosol. ATP:D-ribulose-5-phosphate 1-phosphotransferase (EC 2.7.1.19), encoded by WP_001274690.1 or SEEM031_RS31145.
- L-Ribulose 5-phosphate ⇌ D-xylulose 5-phosphate(2-) in the cytosol. L-ribulose-phosphate 4-epimerase (EC 5.1.3.4), encoded by SEEM031_RS39565 or WP_001170774.1 or WP_000893166.1 or WP_000888685.1.
- ATP + L-xylulose ⇌ ADP + H+ + L-Xylulose 1-phosphate in the cytosol. Rhamnulokinase (EC 2.7.1.5), encoded by SEEM031_RS29090 or WP_000143975.1.
- UDPglucose ⇌ H2O + UDP-4-dehydro-6-deoxy-D-glucose in the cytosol. UDP-glucose 4,6-hydro-lyase (UDP-4-dehydro-6-deoxy-D-glucose-forming), encoded by WP_000815491.1 or SEEM031_RS34775.
- H2O + 2 NAD+ + UDPglucose ⇌ 3 H+ + 2 NADH + UDP-D-glucuronate in the cytosol. UDPglucoseNAD+ oxidoreductase (EC 1.1.1.22), encoded by WP_000704821.1 or SEEM031_RS26470.
- aldehydo-D-xylose ⇌ D-xylulose in the cytosol. xylose isomerase (EC 5.3.1.5), encoded by (WP_000765975.1 or WP_001149561.1 or SEEM031_RS25185) or (SEEM031_RS32835 or WP_000790034.1).
- 3-dehydro-L-gulonate + NADP+ ⇌ (4R,5S)-4,5,6-trihydroxy-2,3-dioxohexanoate + H+ + NADPH in the cytosol. 3-Dehydro-L-gulonate:NAD+ 2-oxidoreductase (EC 1.1.1.130), encoded by SEEM031_RS25155 or SEEM031_RS25155.
- (4R,5S)-4,5,6-trihydroxy-2,3-dioxohexanoate + H+ + NADH → 3-dehydro-L-gulonate + NAD+ in the cytosol. 2,3 dioxo-L-gulonate reductase (EC 1.1.1.-), encoded by SEEM031_RS25155 or SEEM031_RS25155.

Genes: WP_001198741.1, SEEM031_RS25155, SEEM031_RS29745, SEEM031_RS24455, SEEM031_RS45245, SEEM031_RS40905, SEEM031_RS39265, WP_000151696.1, SEEM031_RS39570, SEEM031_RS37820, SEEM031_RS28970, WP_001170611.1, SEEM031_RS41335, SEEM031_RS43155, SEEM031_RS30680, WP_000602478.1, SEEM031_RS24460, SEEM031_RS42630, WP_000853983.1, WP_000998680.1, WP_000560525.1, WP_000132082.1, WP_000190182.1, SEEM031_RS34765, SEEM031_RS32010, WP_000009253.1, SEEM031_RS24680, WP_000013550.1, SEEM031_RS26610, WP_001181248.1, SEEM031_RS34770, SEEM031_RS41535, WP_000437132.1, WP_000815491.1, SEEM031_RS34775, WP_001274690.1, SEEM031_RS31145, 749952.3.1154_38.peg, 749952.3.1395_38.peg, 749952.3.1813_37.peg, 749952.3.3944_38.peg, SEEM031_RS39565, WP_001170774.1, WP_000893166.1, WP_000888685.1, SEEM031_RS29090, WP_000143975.1, WP_000704821.1, SEEM031_RS26470, WP_000765975.1, WP_001149561.1, SEEM031_RS25185, SEEM031_RS32835, WP_000790034.1